Thiamine metabolism in Arabidopsis thaliana
Subsystem of Database (ssbio/AraRoot), a genome-scale metabolic model of Arabidopsis thaliana. It holds 3 reactions and 2 genes.
The model file names no subsystems; reactions are grouped by the subsystem or pathway that their identifiers have in BiGG, VMH, KEGG or MetaCyc, so a group may be only a fragment of its pathway.

1. 2-methyl-4-amino-5-hydroxymethylpyrimidine-diphosphate:4-methyl-5-(2-phosphoethyl)-thiazole 2-methyl-4-aminopyridine-5-methenyltransferase
   4-Methyl-5-(2-phosphoethyl)-thiazole + 2-Methyl-4-amino-5-hydroxymethylpyrimidine diphosphate + H+ -> Thiamin monophosphate + Diphosphate  (cytosol)
   Genes: TH1 [AT1G22940]

2. L-Glutamate-5-semialdehyde:NADP+ 5-oxidoreductase (phosphorylationg)
   Aminoimidazole ribotide -> 4-Amino-5-hydroxymethyl-2-methylpyrimidine  (cytosol)
   Genes: THIC [AT2G29630]

3. ATP:4-amino-2-methyl-5-phosphomethylpyrimidine phosphotransferase
   ADP + H+ + 2-Methyl-4-amino-5-hydroxymethylpyrimidine diphosphate -> 4-Amino-2-methyl-5-phosphomethylpyrimidine + ATP  (cytosol)
   Genes: TH1 [AT1G22940]

Genes: TH1, THIC